# De Novo Triacylglycerol Biosynthesis TG(i-20:0/19:0/i-13:0) (SMP0111147, PW112190)

Organism: Bos taurus
Category: Metabolic

## Summary
A triglyceride (TG, triacylglycerol, TAG, or triacylglyceride) is an ester derived from glycerol and three fatty acids. Triglycerides are the main constituents of body fat in humans and other animals, as well as vegetable fat. They are also present in the blood to enable the bidirectional transference of adipose fat and blood glucose from the liver, and are a major component of human skin oils (Wikipedia). De novo biosynthesis of triglycerides is also known as the phosphatidic acid pathway, and it is mainly associated with the liver and adipose tissue. All membrane-localized enzymes are coloured dark green in the image. First, dihydroxyacetone phosphate (or glycerone phosphate) from glycolysis is used by the cytosolic enzyme glycerol-3-phosphate dehydrogenase [NAD(+)] to synthesize sn-glycerol 3-phosphate. Second, the mitochondrial outer membrane enzyme glycerol-3-phosphate acyltransferase esterifies an acyl-group to the sn-1 position of sn-glycerol 3-phosphate to form 1-acyl-sn-glycerol 3-phosphate (lysophosphatidic acid or LPA). The next three steps are localized to the endoplasmic reticulum membrane. The enzyme 1-acyl-sn-glycerol-3-phosphate acyltransferase converts LPA into phosphatidic acid (1,2-diacyl-sn-glycerol 3-phosphate) by esterifying an acyl-group to the sn-2 position of the glycerol backbone. Next, magnesium-dependent phosphatidate phosphatase catalyzes the conversion of phosphatidic acid into diacylglycerol. Last, the enzyme diacylglycerol O-acyltransferase synthesizes triacylglycerol from diacylglycerol and a fatty acyl-CoA.

## Steps
1. NADH + Dihydroxyacetone phosphate + Hydrogen Ion => NAD + Glycerol 3-phosphate; enzyme: Glycerol-3-phosphate dehydrogenase [NAD(+)], cytoplasmic (GPD1)
2. Isoeicosanoyl-CoA + Glycerol 3-phosphate => Coenzyme A + LPA(i-20:0/0:0); enzyme: Dihydroxyacetone phosphate acyltransferase (GNPAT)
3. Transport: LPA(i-20:0/0:0) [Mitochondrial Outer Membrane] => LPA(i-20:0/0:0) [Endoplasmic Reticulum Membrane]
4. LPA(i-20:0/0:0) + Nonadecanoyl-CoA => Coenzyme A + PA(i-20:0/19:0); enzyme: 1-acyl-sn-glycerol-3-phosphate acyltransferase alpha (AGPAT1)
5. PA(i-20:0/19:0) + Water => DG(i-20:0/19:0/0:0) + Phosphate; enzyme: Lipin 1 (LPIN1)
6. DG(i-20:0/19:0/0:0) + Isotridecanoyl-CoA => Coenzyme A + TG(i-20:0/19:0/i-13:0); enzyme: Diacylglycerol O-acyltransferase 1 (DGAT1)

## Linked pathways
Glycolysis via Dihydroxyacetone phosphate

## Proteins
Glycerol-3-phosphate dehydrogenase [NAD(+)], cytoplasmic (GPD1, Q5EA88); Dihydroxyacetone phosphate acyltransferase (GNPAT, A4IF87); Lipin 1 (LPIN1, E1BPE8); Diacylglycerol O-acyltransferase 1 (DGAT1, Q8MK44); 1-acyl-sn-glycerol-3-phosphate acyltransferase alpha (AGPAT1, Q95JH2)

## Metabolites
Coenzyme A; DG(i-20:0/19:0/0:0); Dihydroxyacetone phosphate; Glycerol 3-phosphate; Hydrogen Ion; Isoeicosanoyl-CoA; Isotridecanoyl-CoA; LPA(i-20:0/0:0); NAD; NADH; Nonadecanoyl-CoA; PA(i-20:0/19:0); Phosphate; TG(i-20:0/19:0/i-13:0); Water